Metabolic pathways - Kaistella faecalis (part 4 of 5)
KEGG pathway cfae01100
Organism: Kaistella faecalis (Prokaryotes > Bacteria > Bacteroidota > Kaistella)
Derived from the reference map by orthology, which does not show that the pathway is active here.

[Further reactions]
  Pyridoxine phosphate <=> Pyridoxal phosphate. Pyridoxine phosphate + Oxygen <=> Hydrogen peroxide + Pyridoxal phosphate (R00278, EC 1.4.3.5). Catalysed by pyridoxamine 5'-phosphate oxidase: pdxH (LL667_03105).
  IMP <=> Inosine. IMP + H2O <=> Inosine + Orthophosphate (R01126, EC 3.1.3.5). Catalysed by 5'-nucleotidase: LL667_09835; 5'/3'-nucleotidase: surE.
  AMP <=> Adenosine. AMP + H2O <=> Adenosine + Orthophosphate (R00183, EC 3.1.3.5). Catalysed by 5'-nucleotidase: LL667_09835; 5'/3'-nucleotidase: surE.
  Inosine <=> Hypoxanthine. Inosine + Orthophosphate <=> Hypoxanthine + alpha-D-Ribose 1-phosphate (R01863, EC 2.4.2.1). Catalysed by purine-nucleoside phosphorylase: deoD.
  Thiamin monophosphate <=> Thiamine. Thiamin monophosphate + H2O <=> Thiamine + Orthophosphate (R02135, EC 3.1.3.1, 3.1.3.100). Catalysed by alkaline phosphatase: LL667_03900; ribosome biogenesis GTPase / thiamine phosphate phosphatase: rsgA (LL667_01045).
  Thiamine <=> Thiamin diphosphate. ATP + Thiamine <=> AMP + Thiamin diphosphate (R00619, EC 2.7.6.2). Catalysed by thiamine pyrophosphokinase: LL667_08455.
  2-trans,6-trans-Farnesal <=> Farnesoic acid. 2-trans,6-trans-Farnesal + NAD+ + H2O <=> Farnesoic acid + NADH + H+ (R08146, EC 1.2.1.3). Catalysed by aldehyde dehydrogenase (NAD+): LL667_10910.
  Carbamoyl phosphate <=> N-Carbamoyl-L-aspartate. Carbamoyl phosphate + L-Aspartate <=> Orthophosphate + N-Carbamoyl-L-aspartate (R01397, EC 2.1.3.2). Catalysed by aspartate carbamoyltransferase catalytic subunit: LL667_11980.
  N-Carbamoyl-L-aspartate <=> (S)-Dihydroorotate. (S)-Dihydroorotate + H2O <=> N-Carbamoyl-L-aspartate (R01993, EC 3.5.2.3). Catalysed by dihydroorotase: LL667_08145.
  (S)-Dihydroorotate <=> Orotate. (S)-Dihydroorotate + Quinone <=> Orotate + Hydroquinone (R01868, EC 1.3.5.2). Catalysed by dihydroorotate dehydrogenase: LL667_07275.
  Orotate + 5-Phospho-alpha-D-ribose 1-diphosphate <=> Orotidine 5'-phosphate. Orotidine 5'-phosphate + Diphosphate <=> Orotate + 5-Phospho-alpha-D-ribose 1-diphosphate (R01870, EC 2.4.2.10). Catalysed by uridine monophosphate synthetase: pyrF (LL667_02990).
  Orotidine 5'-phosphate <=> UMP. Orotidine 5'-phosphate <=> UMP + CO2 (R00965, EC 4.1.1.23). Catalysed by uridine monophosphate synthetase: pyrF.
  L-Cystathionine <=> L-Cysteine. L-Cystathionine + H2O <=> L-Cysteine + Ammonia + 2-Oxobutanoate (R01001, EC 4.4.1.1). Catalysed by cystathionine gamma-lyase: LL667_03670.
  7,8-Dihydroneopterin 3'-triphosphate <=> 6-Pyruvoyltetrahydropterin. 7,8-Dihydroneopterin 3'-triphosphate <=> 6-Pyruvoyltetrahydropterin + Triphosphate (R04286, EC 4.2.3.12). Catalysed by 6-pyruvoyltetrahydropterin/6-carboxytetrahydropterin synthase: LL667_03275.
  (2R)-3-Sulfolactate <=> 3-Sulfopyruvate. (2R)-3-Sulfolactate + NAD+ <=> 3-Sulfopyruvate + NADH + H+ (R07136, EC 1.1.1.37). Catalysed by malate dehydrogenase: LL667_03915.
  N-Acetylornithine <=> L-Ornithine. N-Acetylornithine + H2O <=> Acetate + L-Ornithine (R00669, EC 3.5.1.16). Catalysed by acetylornithine deacetylase: LL667_11290.
  L-Serine <=> Pyruvate. L-Serine <=> Pyruvate + Ammonia (R00220, EC 4.3.1.17). Catalysed by L-serine dehydratase: LL667_01535.
  3-Aminopropanal <=> beta-Alanine. 3-Aminopropanal + NAD+ + H2O <=> beta-Alanine + NADH + H+ (R00904, EC 1.2.1.3). Catalysed by aldehyde dehydrogenase (NAD+): LL667_10910.
  UDP-2-acetamido-2-deoxy-alpha-D-ribo-hex-3-uluronate <=> UDP-2-acetamido-3-amino-2,3-dideoxy-alpha-D-glucuronate. UDP-2-acetamido-2-deoxy-alpha-D-ribo-hex-3-uluronate + L-Glutamate <=> UDP-2-acetamido-3-amino-2,3-dideoxy-alpha-D-glucuronate + 2-Oxoglutarate (R10141, EC 2.6.1.98). Catalysed by UDP-2-acetamido-2-deoxy-ribo-hexuluronate aminotransferase: LL667_10535.
  Decaprenol phosphate + UDP-N-acetyl-D-glucosamine <=> GlcNAc-pyrophosphoryldecaprenol. UDP-N-acetyl-D-glucosamine + Decaprenol phosphate <=> UMP + GlcNAc-pyrophosphoryldecaprenol (R12075, EC 2.7.8.35). Catalysed by UDP-GlcNAc:undecaprenyl-phosphate/decaprenyl-phosphate GlcNAc-1-phosphate transferase: LL667_07980.
  N4-Acetylaminobutanal <=> 4-Acetamidobutanoate. N4-Acetylaminobutanal + NAD+ + H2O <=> 4-Acetamidobutanoate + NADH + H+ (R05050, EC 1.2.1.3). Catalysed by aldehyde dehydrogenase (NAD+): LL667_10910.
  Sulfate <=> Adenylyl sulfate. ATP + Sulfate <=> Diphosphate + Adenylyl sulfate (R00529, EC 2.7.7.4). Catalysed by sulfate adenylyltransferase subunit 1: LL667_11000; sulfate adenylyltransferase subunit 2: cysD (LL667_11005).
  3'-Phosphoadenylyl sulfate <=> Sulfite. Thioredoxin + 3'-Phosphoadenylyl sulfate <=> Thioredoxin disulfide + Sulfite + Adenosine 3',5'-bisphosphate (R02021, EC 1.8.4.8). Catalysed by phosphoadenosine phosphosulfate reductase: LL667_11010.
  UDP-alpha-D-galactose <=> UDP-glucose. UDP-glucose <=> UDP-alpha-D-galactose (R00291, EC 5.1.3.2). Catalysed by UDP-glucose 4-epimerase: galE (LL667_10540).
  1-Acyl-sn-glycerol 3-phosphate <=> Phosphatidate. Phosphatidate + CoA <=> 1-Acyl-sn-glycerol 3-phosphate + Acyl-CoA (R02241, EC 2.3.1.51). Catalysed by 1-acyl-sn-glycerol-3-phosphate acyltransferase: LL667_04055.
  2,5-Dioxopentanoate <=> 2-Oxoglutarate. 2,5-Dioxopentanoate + NADP+ + H2O <=> 2-Oxoglutarate + NADPH + H+ (R00264, EC 1.2.1.3). Catalysed by aldehyde dehydrogenase (NAD+): LL667_10910.
  L-Ornithine <=> L-Glutamate 5-semialdehyde. L-Ornithine + 2-Oxoglutarate <=> L-Glutamate 5-semialdehyde + L-Glutamate (R00667, EC 2.6.1.13). Catalysed by ornithine--oxo-acid transaminase: rocD (LL667_04190).
  alpha-Carotene <=> Zeinoxanthin. alpha-Carotene + 2 Reduced ferredoxin + H+ + Oxygen <=> Zeinoxanthin + 2 Oxidized ferredoxin + H2O (R07530, EC 1.14.15.24). Catalysed by beta-carotene 3-hydroxylase: LL667_01780.
  Canthaxanthin <=> Phoenicoxanthin. Canthaxanthin + 2 Reduced ferredoxin + H+ + Oxygen <=> Phoenicoxanthin + 2 Oxidized ferredoxin + H2O (R07568, EC 1.14.15.24). Catalysed by beta-carotene 3-hydroxylase: LL667_01780.
  Phoenicoxanthin <=> Astaxanthin. Phoenicoxanthin + 2 Reduced ferredoxin + H+ + Oxygen <=> Astaxanthin + 2 Oxidized ferredoxin + H2O (R07572, EC 1.14.15.24). Catalysed by beta-carotene 3-hydroxylase: LL667_01780.
  Prephenate <=> 3-(4-Hydroxyphenyl)pyruvate. Prephenate + NAD+ <=> 3-(4-Hydroxyphenyl)pyruvate + CO2 + NADH + H+ (R01728, EC 1.3.1.12). Catalysed by prephenate dehydrogenase: LL667_01530.
  Succinate semialdehyde <=> Succinate. Succinate semialdehyde + NAD+ + H2O <=> Succinate + NADH + H+ (R00713, EC 1.2.1.16). Catalysed by succinate-semialdehyde dehydrogenase / glutarate-semialdehyde dehydrogenase: LL667_03810.
  Succinate semialdehyde <=> Succinate. Succinate semialdehyde + NADP+ + H2O <=> Succinate + NADPH + H+ (R00714, EC 1.2.1.16, 1.2.1.79). Catalysed by succinate-semialdehyde dehydrogenase / glutarate-semialdehyde dehydrogenase: LL667_03810.
  alpha-D-Glucose 6-phosphate <=> D-Glucose 1-phosphate. D-Glucose 1-phosphate <=> alpha-D-Glucose 6-phosphate (R00959, EC 5.4.2.2). Catalysed by phosphoglucomutase: LL667_01340.
  L-Ornithine <=> D-Ornithine (R00672, EC 5.1.1.12). Catalysed by ornithine racemase: LL667_12305.
  L-Arogenate <=> L-Phenylalanine. L-Arogenate <=> L-Phenylalanine + H2O + CO2 (R00691, EC 4.2.1.51). Catalysed by prephenate dehydratase: pheA.
  Hexadecanoic acid <=> Palmitoyl-CoA. ATP + Hexadecanoic acid + CoA <=> AMP + Palmitoyl-CoA + Diphosphate (R01280, EC 6.2.1.3). Catalysed by long-chain-fatty-acid---CoA ligase: LL667_02120, LL667_09335.
  Ubiquinone + NADH + H+ => Ubiquinol + NAD+. Ubiquinone + NADH + H+ + 4 H+ <=> Ubiquinol + NAD+ + 4 H+ (R11945, EC 7.1.1.2). Catalysed by NADH-quinone oxidoreductase subunit A: LL667_02820; NADH-quinone oxidoreductase subunit B: LL667_02825; NADH-quinone oxidoreductase subunit C: LL667_02830; NADH-quinone oxidoreductase subunit D: LL667_02835; NADH-quinone oxidoreductase subunit E: LL667_02840; NADH-quinone oxidoreductase subunit F: nuoF (LL667_02845); NADH-quinone oxidoreductase subunit G: LL667_02855; NADH-quinone oxidoreductase subunit H: nuoH (LL667_02860); NADH-quinone oxidoreductase subunit I: LL667_02865; NADH-quinone oxidoreductase subunit J: LL667_02870; NADH-quinone oxidoreductase subunit K: nuoK (LL667_02875); NADH-quinone oxidoreductase subunit L: nuoL (LL667_02880); NADH-quinone oxidoreductase subunit M: LL667_02885.
  D-Ribose 5-phosphate <=> 5-Phospho-alpha-D-ribose 1-diphosphate. ATP + D-Ribose 5-phosphate <=> AMP + 5-Phospho-alpha-D-ribose 1-diphosphate (R01049, EC 2.7.6.1). Catalysed by ribose-phosphate pyrophosphokinase: LL667_07020.
  2-Oxoadipate <=> Glutaryl-CoA. 2-Oxoadipate + CoA + NAD+ <=> Glutaryl-CoA + CO2 + NADH + H+ (R01933, EC 1.2.1.-). Catalysed by dihydrolipoyl dehydrogenase: lpdA; 2-oxoglutarate dehydrogenase E2 component (dihydrolipoamide succinyltransferase): LL667_01645, odhB.
  Malonyl-[acyl-carrier protein] + Hexadecanoyl-[acp] <=> 3-Oxostearoyl-[acp]. Hexadecanoyl-[acp] + Malonyl-[acyl-carrier protein] <=> 3-Oxostearoyl-[acp] + Acyl-carrier protein + CO2 (R07762, EC 2.3.1.179). Catalysed by 3-oxoacyl-[acyl-carrier-protein] synthase II: fabF.
  3-Oxostearoyl-[acp] <=> (3R)-3-Hydroxyoctadecanoyl-[acyl-carrier protein]. 3-Oxostearoyl-[acp] + NADPH + H+ <=> (3R)-3-Hydroxyoctadecanoyl-[acyl-carrier protein] + NADP+ (R07763, EC 1.1.1.100). Catalysed by 3-oxoacyl-[acyl-carrier protein] reductase: fabG.
  (2E)-Octadecenoyl-[acp] <=> Octadecanoyl-[acyl-carrier protein]. (2E)-Octadecenoyl-[acp] + NADH + H+ <=> Octadecanoyl-[acyl-carrier protein] + NAD+ (R07765, EC 1.3.1.9). Catalysed by enoyl-[acyl-carrier protein] reductase I: LL667_06070; enoyl-[acyl-carrier protein] reductase II: LL667_09755.
  Octanoic acid <=> [Lipoyl-carrier protein E2]-N6-octanoyl-L-lysine. ATP + Octanoic acid + Lipoyl-carrier protein E2 <=> [Lipoyl-carrier protein E2]-N6-octanoyl-L-lysine + AMP + Diphosphate (R12429, EC 6.3.1.20). Catalysed by lipoate---protein ligase: LL667_09030.
  Links beta-Carotene and Zeaxanthin. beta-Carotene + 4 Reduced ferredoxin + 2 H+ + 2 Oxygen <=> Zeaxanthin + 4 Oxidized ferredoxin + 2 H2O (R09747, EC 1.14.15.24). Catalysed by beta-carotene 3-hydroxylase: LL667_01780.
  Acyl-carrier protein <=> Pantetheine 4'-phosphate. Acyl-carrier protein + H2O <=> Pantetheine 4'-phosphate + Apo-[acyl-carrier protein] (R01623, EC 3.1.4.14). Catalysed by acyl carrier protein phosphodiesterase: LL667_08240.
  Hexadecanoyl-[acp] <=> Hexadecenoyl-[acyl-carrier protein]. Hexadecanoyl-[acp] + 2 Reduced ferredoxin + Oxygen + 2 H+ <=> Hexadecenoyl-[acyl-carrier protein] + 2 Oxidized ferredoxin + 2 H2O (R08161, EC 1.14.19.2). Catalysed by acyl-[acyl-carrier protein] desaturase: LL667_00865.
  Acetoacetyl-CoA <=> Acetoacetate. Succinyl-CoA + Acetoacetate <=> Succinate + Acetoacetyl-CoA (R00410, EC 2.8.3.5). Catalysed by 3-oxoacid CoA-transferase: LL667_02290; 3-oxoacid CoA-transferase subunit A: LL667_11250; 3-oxoacid CoA-transferase subunit B: LL667_11255.
  Acetoacetyl-CoA <=> (S)-3-Hydroxybutanoyl-CoA. (S)-3-Hydroxybutanoyl-CoA + NADP+ <=> Acetoacetyl-CoA + NADPH + H+ (R01976, EC 1.1.1.157). Catalysed by 3-hydroxybutyryl-CoA dehydrogenase: LL667_04640, LL667_11540.
  Propanoyl-CoA <=> 2-Methylacetoacetyl-CoA. Propanoyl-CoA + Acetyl-CoA <=> CoA + 2-Methylacetoacetyl-CoA (R00927, EC 2.3.1.16). Catalysed by acetyl-CoA acyltransferase: LL667_11660.
  Fumarate <=> L-Aspartate. L-Aspartate <=> Fumarate + Ammonia (R00490, EC 4.3.1.1). Catalysed by aspartate ammonia-lyase: aspA (LL667_10460).
  L-Glutamate <=> L-Glutamine. L-Glutamine + H2O <=> L-Glutamate + Ammonia (R00256, EC 6.3.5.5). Catalysed by carbamoyl-phosphate synthase large subunit: carB; carbamoyl-phosphate synthase small subunit: carA.
  2-Oxoglutaramate <=> 2-Oxoglutarate. 2-Oxoglutaramate + H2O <=> 2-Oxoglutarate + Ammonia (R00269, EC 3.5.1.3). Catalysed by omega-amidase: LL667_07555.
  L-Glutamate <=> D-Glutamate (R00260, EC 5.1.1.3). Catalysed by glutamate racemase: murI (LL667_08850).
  L-Glutamate <=> (S)-1-Pyrroline-5-carboxylate. (S)-1-Pyrroline-5-carboxylate + NAD+ + 2 H2O <=> L-Glutamate + NADH + H+ (R00707, EC 1.2.1.88). Catalysed by 1-pyrroline-5-carboxylate dehydrogenase: pruA.
  (4R)-4-Hydroxy-2-oxoglutarate <=> L-erythro-4-Hydroxyglutamate. L-erythro-4-Hydroxyglutamate + 2-Oxoglutarate <=> (4R)-4-Hydroxy-2-oxoglutarate + L-Glutamate (R05052, EC 2.6.1.1). Catalysed by aspartate aminotransferase: LL667_00970, LL667_01335, LL667_04320.
  L-erythro-4-Hydroxyglutamate <=> L-1-Pyrroline-3-hydroxy-5-carboxylate. L-1-Pyrroline-3-hydroxy-5-carboxylate + NAD+ + 2 H2O <=> L-erythro-4-Hydroxyglutamate + NADH + H+ (R04444, EC 1.2.1.88). Catalysed by 1-pyrroline-5-carboxylate dehydrogenase: pruA.
  L-erythro-4-Hydroxyglutamate <=> L-1-Pyrroline-3-hydroxy-5-carboxylate. L-1-Pyrroline-3-hydroxy-5-carboxylate + NADP+ + 2 H2O <=> L-erythro-4-Hydroxyglutamate + NADPH + H+ (R04445, EC 1.2.1.88). Catalysed by 1-pyrroline-5-carboxylate dehydrogenase: pruA.
  L-erythro-4-Hydroxyglutamate <=> L-4-Hydroxyglutamate semialdehyde. L-erythro-4-Hydroxyglutamate + NADH + H+ <=> L-4-Hydroxyglutamate semialdehyde + NAD+ + H2O (R05051, EC 1.2.1.88). Catalysed by 1-pyrroline-5-carboxylate dehydrogenase: pruA.
  Glycine <=> L-2-Amino-3-oxobutanoic acid. Acetyl-CoA + Glycine <=> CoA + L-2-Amino-3-oxobutanoic acid (R00371, EC 2.3.1.29). Catalysed by glycine C-acetyltransferase: LL667_00710, kbl (LL667_10990).
  Glycine <=> L-Threonine. L-Threonine <=> Glycine + Acetaldehyde (R00751, EC 4.1.2.48). Catalysed by threonine aldolase: LL667_06080.
  Acetate <=> Acetyl adenylate. ATP + Acetate <=> Diphosphate + Acetyl adenylate (R00316, EC 6.2.1.1). Catalysed by acetyl-CoA synthetase: acs.
  Acetyl adenylate <=> Acetyl-CoA. Acetyl adenylate + CoA <=> AMP + Acetyl-CoA (R00236, EC 6.2.1.1). Catalysed by acetyl-CoA synthetase: acs.
  Acetaldehyde <=> Acetate. Acetaldehyde + NAD+ + H2O <=> Acetate + NADH + H+ (R00710, EC 1.2.1.3). Catalysed by aldehyde dehydrogenase (NAD+): LL667_10910.
  Acetaldehyde <=> Acetate. Acetaldehyde + NADP+ + H2O <=> Acetate + NADPH + H+ (R00711, EC 1.2.1.-). Catalysed by aldehyde dehydrogenase: LL667_02940.
  alpha-D-Ribose 1,2-cyclic phosphate 5-phosphate <=> D-Ribose 1,5-bisphosphate. alpha-D-Ribose 1,2-cyclic phosphate 5-phosphate + H2O <=> D-Ribose 1,5-bisphosphate (R10205, EC 3.1.4.55). Catalysed by phosphoribosyl 1,2-cyclic phosphate phosphodiesterase: LL667_01615.
  Pyruvate <=> Acetyl-CoA. Pyruvate + CoA + NAD+ <=> Acetyl-CoA + CO2 + NADH + H+ (R00209, EC 1.2.1.104). Catalysed by pyruvate dehydrogenase E1 component subunit alpha: pdhA (LL667_01210); pyruvate dehydrogenase E1 component subunit beta: LL667_03145; dihydrolipoyl dehydrogenase: lpdA; pyruvate dehydrogenase E2 component (dihydrolipoyllysine-residue acetyltransferase): LL667_01205.
  Pyruvate <=> L-Cysteine. L-Cysteine + H2O <=> Hydrogen sulfide + Pyruvate + Ammonia (R00782, EC 4.4.1.1). Catalysed by cystathionine gamma-lyase: LL667_03670.
  L-Cystine <=> Thiocysteine. L-Cystine + H2O <=> Pyruvate + Ammonia + Thiocysteine (R02408, EC 4.4.1.1). Catalysed by cystathionine gamma-lyase: LL667_03670.
  L-Cysteate <=> 3-Sulfopyruvate. L-Cysteate + 2-Oxoglutarate <=> 3-Sulfopyruvate + L-Glutamate (R02433, EC 2.6.1.1). Catalysed by aspartate aminotransferase: LL667_00970, LL667_01335, LL667_04320.
  D-Alanine <=> D-Alanyl-D-alanine. ATP + 2 D-Alanine <=> ADP + Orthophosphate + D-Alanyl-D-alanine (R01150, EC 6.3.2.4). Catalysed by D-alanine-D-alanine ligase: LL667_04375.
  3-Sulfinylpyruvate <=> 3-Sulfino-L-alanine. 3-Sulfino-L-alanine + 2-Oxoglutarate <=> 3-Sulfinylpyruvate + L-Glutamate (R02619, EC 2.6.1.1). Catalysed by aspartate aminotransferase: LL667_00970, LL667_01335, LL667_04320.
  L-Cysteine + [Enzyme]-cysteine <=> [Enzyme]-S-sulfanylcysteine. [Enzyme]-cysteine + L-Cysteine <=> [Enzyme]-S-sulfanylcysteine + L-Alanine (R07460, EC 2.8.1.7). Catalysed by cysteine desulfurase: LL667_10830.
  Mercaptopyruvate <=> L-Cysteine. L-Cysteine + 2-Oxoglutarate <=> Mercaptopyruvate + Glutamate (R00896, EC 2.6.1.1). Catalysed by aspartate aminotransferase: LL667_00970, LL667_01335, LL667_04320.
  Phosphoenolpyruvate <=> Pyruvate. Nucleoside triphosphate + Pyruvate <=> NDP + Phosphoenolpyruvate (R02320, EC 2.7.1.40). Catalysed by pyruvate kinase: pyk.
  Oxaloacetate <=> L-Aspartate. L-Aspartate + H2O + Oxygen <=> Oxaloacetate + Ammonia + Hydrogen peroxide (R00357, EC 1.4.3.16). Catalysed by L-aspartate oxidase: nadB.
  2-Oxoglutarate <=> Succinyl-CoA. 2-Oxoglutarate + CoA + NAD+ <=> Succinyl-CoA + CO2 + NADH + H+ (R08549, EC 1.2.1.105). Catalysed by 2-oxoglutarate dehydrogenase E1 component: LL667_10860; dihydrolipoyl dehydrogenase: lpdA; 2-oxoglutarate dehydrogenase E2 component (dihydrolipoamide succinyltransferase): LL667_01645, odhB.
  2-Hydroxy-2,4-pentadienoate <=> 2-Hydroxy-6-oxonona-2,4-diene-1,9-dioate. 2-Hydroxy-2,4-pentadienoate + Succinate <=> 2-Hydroxy-6-oxonona-2,4-diene-1,9-dioate + H2O (R02603, EC 3.7.1.14). Catalysed by 2-hydroxy-6-oxonona-2,4-dienedioate hydrolase: LL667_06555.
  (S)-Methylmalonate semialdehyde <=> Methylmalonate. (S)-Methylmalonate semialdehyde + NAD+ + H2O <=> Methylmalonate + NADH + H+ (R03869, EC 1.2.1.3). Catalysed by aldehyde dehydrogenase (NAD+): LL667_10910.
  Phenylpyruvate <=> 2-Hydroxyphenylacetate. Phenylpyruvate + Oxygen <=> 2-Hydroxyphenylacetate + CO2 (R01372, EC 1.13.11.27). Catalysed by 4-hydroxyphenylpyruvate dioxygenase: hppD.
  Mandelonitrile <=> Prunasin. Prunasin + H2O <=> Mandelonitrile + D-Glucose (R02558, EC 3.2.1.21). Catalysed by beta-glucosidase: bglX (LL667_01845).
  Prunasin <=> Amygdalin. Prunasin + D-Glucose <=> Amygdalin + H2O (R02985, EC 3.2.1.21). Catalysed by beta-glucosidase: bglX.
  Quercetin <=> Isoquercitrin. Isoquercitrin + H2O <=> Quercetin + beta-D-Glucose (R13065, EC 3.2.1.21). Catalysed by beta-glucosidase: bglX.
  Itaconate <=> Itaconyl-CoA. ATP + Itaconate + CoA <=> ADP + Orthophosphate + Itaconyl-CoA (R02404, EC 6.2.1.5). Catalysed by succinyl-CoA synthetase alpha subunit: sucD; succinyl-CoA synthetase beta subunit: sucC.
  GTP <=> Guanosine 3'-diphosphate 5'-triphosphate. ATP + GTP <=> AMP + Guanosine 3'-diphosphate 5'-triphosphate (R00429, EC 2.7.6.5). Catalysed by GTP diphosphokinase / guanosine-3',5'-bis(diphosphate) 3'-diphosphatase: LL667_01940.
  Guanosine 3'-diphosphate 5'-triphosphate <=> Guanosine 3',5'-bis(diphosphate). Guanosine 3'-diphosphate 5'-triphosphate + H2O <=> Guanosine 3',5'-bis(diphosphate) + Orthophosphate (R03409, EC 3.6.1.11, 3.6.1.40). Catalysed by exopolyphosphatase / guanosine-5'-triphosphate,3'-diphosphate pyrophosphatase: LL667_03835.
  Guanosine 3',5'-bis(diphosphate) <=> GDP. Guanosine 3',5'-bis(diphosphate) + H2O <=> GDP + Diphosphate (R00336, EC 3.1.7.2). Catalysed by GTP diphosphokinase / guanosine-3',5'-bis(diphosphate) 3'-diphosphatase: LL667_01940.
  GDP <=> GTP. GTP + Pyruvate <=> GDP + Phosphoenolpyruvate (R00430, EC 2.7.1.40). Catalysed by pyruvate kinase: pyk.
  Guanine <=> GMP. GMP + Diphosphate <=> Guanine + 5-Phospho-alpha-D-ribose 1-diphosphate (R01229, EC 2.4.2.8). Catalysed by hypoxanthine phosphoribosyltransferase: LL667_10750.
  Xanthine <=> Xanthosine 5'-phosphate. Xanthosine 5'-phosphate + Diphosphate <=> Xanthine + 5-Phospho-alpha-D-ribose 1-diphosphate (R02142, EC 2.4.2.8). Catalysed by hypoxanthine phosphoribosyltransferase: LL667_10750.
  Xanthosine 5'-phosphate <=> Xanthosine. Xanthosine 5'-phosphate + H2O <=> Xanthosine + Orthophosphate (R02719, EC 3.1.3.5). Catalysed by 5'-nucleotidase: LL667_09835; 5'/3'-nucleotidase: surE.
  Xanthosine <=> Xanthine. Xanthosine + Orthophosphate <=> Xanthine + alpha-D-Ribose 1-phosphate (R02297, EC 2.4.2.1). Catalysed by purine-nucleoside phosphorylase: deoD.
  dGTP <=> dGMP. dGTP + H2O <=> dGMP + Diphosphate (R01855, EC 3.6.1.-). Catalysed by XTP/dITP diphosphohydrolase: rdgB (LL667_02090).
  dGTP <=> Deoxyguanosine. dGTP + H2O <=> Deoxyguanosine + Triphosphate (R01856, EC 3.1.5.1). Catalysed by dGTPase: dgt (LL667_11870).
  Deoxyguanosine <=> dGMP. dGMP + H2O <=> Deoxyguanosine + Orthophosphate (R01968, EC 3.1.3.5). Catalysed by 5'-nucleotidase: LL667_09835; 5'/3'-nucleotidase: surE.
  Deoxyguanosine <=> Guanine. Deoxyguanosine + Orthophosphate <=> Guanine + 2-Deoxy-D-ribose 1-phosphate (R01969, EC 2.4.2.1). Catalysed by purine-nucleoside phosphorylase: deoD.
  Dihydrofolate <=> Folate. Dihydrofolate + NAD+ <=> Folate + NADH + H+ (R02235, EC 1.5.1.3). Catalysed by dihydrofolate reductase: LL667_04350.
  Folate <=> Tetrahydrofolate. Tetrahydrofolate + 2 NAD+ <=> Folate + 2 NADH + 2 H+ (R00937, EC 1.5.1.3). Catalysed by dihydrofolate reductase: LL667_04350.
  Folinic acid <=> 5,10-Methenyltetrahydrofolate. ATP + Folinic acid + H+ <=> ADP + Orthophosphate + 5,10-Methenyltetrahydrofolate (R02301, EC 6.3.3.2). Catalysed by 5-formyltetrahydrofolate cyclo-ligase: LL667_05155.
  Tetrahydrofolate <=> 10-Formyltetrahydrofolate. L-Methionyl-tRNA + 10-Formyltetrahydrofolate <=> Tetrahydrofolate + N-Formylmethionyl-tRNA (R03940, EC 2.1.2.9). Catalysed by methionyl-tRNA formyltransferase: fmt (LL667_04260).
  Tetrahydrofolate <=> 5,10-Methenyltetrahydrofolate. 5'-Phosphoribosylglycinamide + 5,10-Methenyltetrahydrofolate + H2O <=> 5'-Phosphoribosyl-N-formylglycinamide + Tetrahydrofolate (R04326, EC 2.1.2.2). Catalysed by phosphoribosylglycinamide formyltransferase 1: purN.
  Folate <=> Tetrahydrofolate. Tetrahydrofolate + 2 NADP+ <=> Folate + 2 NADPH + 2 H+ (R00940, EC 1.5.1.3). Catalysed by dihydrofolate reductase: LL667_04350.
  Dihydrofolate <=> Folate. Dihydrofolate + NADP+ <=> Folate + NADPH + H+ (R02236, EC 1.5.1.3). Catalysed by dihydrofolate reductase: LL667_04350.
  Thiosulfate <=> Sulfite. Thiosulfate + Cyanide ion <=> Sulfite + Thiocyanate (R01931, EC 2.8.1.1). Catalysed by thiosulfate sulfurtransferase: LL667_01580, LL667_07545, LL667_10570.
  Adenosine <=> Adenine. Adenosine + Orthophosphate <=> Adenine + alpha-D-Ribose 1-phosphate (R01561, EC 2.4.2.1). Catalysed by purine-nucleoside phosphorylase: deoD.
  AMP <=> Adenine. AMP + Diphosphate <=> Adenine + 5-Phospho-alpha-D-ribose 1-diphosphate (R00190, EC 2.4.2.7). Catalysed by adenine phosphoribosyltransferase: LL667_06120.
  dATP <=> dADP. dATP + Pyruvate <=> dADP + Phosphoenolpyruvate (R01138, EC 2.7.1.40). Catalysed by pyruvate kinase: pyk.
  dADP <=> dAMP. ATP + dAMP <=> ADP + dADP (R01547, EC 2.7.4.3). Catalysed by adenylate kinase: LL667_10745.
  dAMP <=> Deoxyadenosine. dAMP + H2O <=> Deoxyadenosine + Orthophosphate (R02088, EC 3.1.3.5). Catalysed by 5'-nucleotidase: LL667_09835; 5'/3'-nucleotidase: surE.
  Deoxyadenosine <=> Adenine. Deoxyadenosine + Orthophosphate <=> Adenine + 2-Deoxy-D-ribose 1-phosphate (R02557, EC 2.4.2.1). Catalysed by purine-nucleoside phosphorylase: deoD.
  dAMP <=> Deoxyadenosine. ATP + Deoxyadenosine <=> ADP + dAMP (R02089, EC 2.7.1.76). Catalysed by deoxyadenosine/deoxycytidine kinase: LL667_01900.
  L-Methionine <=> Methanethiol. L-Methionine + H2O <=> Methanethiol + Ammonia + 2-Oxobutanoate (R00654, EC 4.4.1.11). Catalysed by methionine-gamma-lyase: LL667_00075.
  L-Methionine <=> L-Methionine S-oxide. L-Methionine + Thioredoxin disulfide + H2O <=> L-Methionine S-oxide + Thioredoxin (R02025, EC 1.8.4.14). Catalysed by L-methionine (R)-S-oxide reductase: LL667_01625.
  Cob(I)yrinate a,c diamide <=> Adenosyl cobyrinate a,c diamide. Cob(I)yrinate a,c diamide + ATP <=> Adenosyl cobyrinate a,c diamide + Triphosphate (R05220, EC 2.5.1.17). Catalysed by cob(I)alamin adenosyltransferase: LL667_08450.
  1-(5'-Phosphoribosyl)-5-amino-4-imidazolecarboxamide <=> 5-Amino-4-imidazolecarboxyamide. 1-(5'-Phosphoribosyl)-5-amino-4-imidazolecarboxamide + Diphosphate <=> 5-Amino-4-imidazolecarboxyamide + 5-Phospho-alpha-D-ribose 1-diphosphate (R04378, EC 2.4.2.7). Catalysed by adenine phosphoribosyltransferase: LL667_06120.
  Hypoxanthine <=> Deoxyinosine. Deoxyinosine + Orthophosphate <=> Hypoxanthine + 2-Deoxy-D-ribose 1-phosphate (R02748, EC 2.4.2.1). Catalysed by purine-nucleoside phosphorylase: deoD.
  IMP <=> Hypoxanthine. IMP + Diphosphate <=> Hypoxanthine + 5-Phospho-alpha-D-ribose 1-diphosphate (R01132, EC 2.4.2.8). Catalysed by hypoxanthine phosphoribosyltransferase: LL667_10750.
  IMP <=> GMP. IMP + Ammonia + NADP+ <=> GMP + NADPH + H+ (R01134, EC 1.7.1.7). Catalysed by GMP reductase: LL667_06930.
  Dimethylallyl diphosphate <=> tRNA containing 6-isopentenyladenosine. Dimethylallyl diphosphate + tRNA adenine <=> Diphosphate + tRNA containing 6-isopentenyladenosine (R01122, EC 2.5.1.75). Catalysed by tRNA dimethylallyltransferase: miaA (LL667_08735).
  3-Methyl-2-oxobutanoic acid <=> [Dihydrolipoyllysine-residue (2-methylpropanoyl)transferase] S-(2-methylpropanoyl)dihydrolipoyllysine. 3-Methyl-2-oxobutanoic acid + Enzyme N6-(lipoyl)lysine <=> [Dihydrolipoyllysine-residue (2-methylpropanoyl)transferase] S-(2-methylpropanoyl)dihydrolipoyllysine + CO2 (R01701, EC 1.2.4.4). Catalysed by 2-oxoisovalerate dehydrogenase E1 component: LL667_11350.
  2-Oxobutanoate <=> 2-(alpha-Hydroxypropyl)thiamine diphosphate. 2-Oxobutanoate + Thiamin diphosphate <=> 2-(alpha-Hydroxypropyl)thiamine diphosphate + CO2 (R10996, EC 1.2.4.4). Catalysed by 2-oxoisovalerate dehydrogenase E1 component: LL667_11350.
  2-(alpha-Hydroxypropyl)thiamine diphosphate <=> Enzyme N6-(S-propyldihydrolipoyl)lysine. 2-(alpha-Hydroxypropyl)thiamine diphosphate + Enzyme N6-(lipoyl)lysine <=> Enzyme N6-(S-propyldihydrolipoyl)lysine + Thiamin diphosphate (R10997, EC 1.2.4.4). Catalysed by 2-oxoisovalerate dehydrogenase E1 component: LL667_11350.
  (S)-3-Methyl-2-oxopentanoic acid <=> [Dihydrolipoyllysine-residue (2-methylpropanoyl)transferase] S-(2-methylbutanoyl)dihydrolipoyllysine. (S)-3-Methyl-2-oxopentanoic acid + Enzyme N6-(lipoyl)lysine <=> [Dihydrolipoyllysine-residue (2-methylpropanoyl)transferase] S-(2-methylbutanoyl)dihydrolipoyllysine + CO2 (R04225, EC 1.2.4.4). Catalysed by 2-oxoisovalerate dehydrogenase E1 component: LL667_11350.
  D-Fructose 1-phosphate <=> Glycerone phosphate. D-Fructose 1-phosphate <=> Glycerone phosphate + D-Glyceraldehyde (R02568, EC 4.1.2.13). Catalysed by fructose-bisphosphate aldolase, class II: fbaA.
  beta-D-Glucose <=> beta-D-Glucose 6-phosphate. ATP + beta-D-Glucose <=> ADP + beta-D-Glucose 6-phosphate (R01600, EC 2.7.1.2). Catalysed by glucokinase: LL667_01570; glucokinase: LL667_06525.
  alpha-D-Glucose <=> Dextrin. Dextrin + H2O <=> D-Glucose + Dextrin (R01791, EC 3.2.1.3). Catalysed by glucan 1,4-alpha-glucosidase: LL667_10270.
  CTP <=> CMP. CTP + H2O <=> CMP + Diphosphate (R00515, EC 3.6.1.-). Catalysed by nucleoside triphosphate pyrophosphatase: LL667_06815.
  CMP <=> Cytidine. CMP + H2O <=> Cytidine + Orthophosphate (R00511, EC 3.1.3.5). Catalysed by 5'-nucleotidase: LL667_09835; 5'/3'-nucleotidase: surE.
  Cytidine <=> Uridine. Cytidine + H2O <=> Uridine + Ammonia (R01878, EC 3.5.4.5). Catalysed by cytidine deaminase: cdd (LL667_03840).
  CMP <=> Cytidine. ATP + Cytidine <=> ADP + CMP (R00513, EC 2.7.1.48). Catalysed by uridine kinase: udk (LL667_11700).
  CMP <=> Cytidine. UTP + Cytidine <=> UDP + CMP (R00516). Catalysed by uridine kinase: udk.
  CMP <=> Cytidine. GTP + Cytidine <=> GDP + CMP (R00517, EC 2.7.1.48). Catalysed by uridine kinase: udk.
  CMP <=> Cytidine. dATP + Cytidine <=> dADP + CMP (R01548). Catalysed by uridine kinase: udk.
  CMP <=> Cytidine. dGTP + Cytidine <=> dGDP + CMP (R02091). Catalysed by uridine kinase: udk.
  CMP <=> Cytidine. dCTP + Cytidine <=> dCDP + CMP (R02371). Catalysed by uridine kinase: udk.
  CMP <=> Cytidine. dUTP + Cytidine <=> dUDP + CMP (R02372). Catalysed by uridine kinase: udk.
  CDP <=> CMP. ATP + CMP <=> ADP + CDP (R00512, EC 2.7.4.25). Catalysed by CMP/dCMP kinase: cmk (LL667_00655).
  dUMP <=> dCMP. dCMP + H2O <=> dUMP + Ammonia (R01663, EC 3.5.4.12). Catalysed by dCMP deaminase: LL667_07870.
  L-Serine <=> Dehydroalanine. L-Serine <=> Dehydroalanine + H2O (R00590, EC 4.3.1.17). Catalysed by L-serine dehydratase: LL667_01535.
  L-Serine <=> L-Cysteine. L-Serine + Hydrogen sulfide <=> L-Cysteine + H2O (R00891, EC 4.2.1.22). Catalysed by cystathionine beta-synthase: LL667_00715, LL667_03050.
  L-Serine <=> 5,10-Methylenetetrahydromethanopterin. L-Serine + 5,6,7,8-Tetrahydromethanopterin <=> 5,10-Methylenetetrahydromethanopterin + Glycine + H2O (R09099, EC 2.1.2.1). Catalysed by glycine hydroxymethyltransferase: LL667_08880.
  Chitobiose <=> N-Acetyl-D-glucosamine. Chitobiose + H2O <=> 2 N-Acetyl-D-glucosamine (R00022, EC 3.2.1.52). Catalysed by beta-N-acetylhexosaminidase: LL667_08085.
  Uroporphyrinogen I <=> Coproporphyrinogen I. Uroporphyrinogen I <=> Coproporphyrinogen I + 4 CO2 (R04972, EC 4.1.1.37). Catalysed by uroporphyrinogen decarboxylase: hemE.
  Protoporphyrin <=> Magnesium protoporphyrin. ATP + Protoporphyrin + Magnesium cation + H2O <=> ADP + Orthophosphate + Magnesium protoporphyrin + 2 H+ (R03877, EC 6.6.1.1). Catalysed by magnesium chelatase subunit I: LL667_03440.
  alpha-D-Ribose 1-phosphate <=> D-Ribose 5-phosphate (R01057, EC 5.4.2.2). Catalysed by phosphoglucomutase: LL667_01340.
  UMP <=> UTP. UTP + H2O <=> UMP + Diphosphate (R00662, EC 3.6.1.-). Catalysed by nucleoside triphosphate pyrophosphatase: LL667_06815.
  UMP <=> Uridine. UMP + H2O <=> Uridine + Orthophosphate (R00963, EC 3.1.3.5). Catalysed by 5'-nucleotidase: LL667_09835; 5'/3'-nucleotidase: surE.
  UMP <=> Uracil. UMP + Diphosphate <=> Uracil + 5-Phospho-alpha-D-ribose 1-diphosphate (R00966, EC 2.4.2.9). Catalysed by uracil phosphoribosyltransferase: upp (LL667_03300).
  UMP <=> Uridine. UTP + Uridine <=> UDP + UMP (R00967). Catalysed by uridine kinase: udk.
  UMP <=> Uridine. GTP + Uridine <=> GDP + UMP (R00968, EC 2.7.1.48). Catalysed by uridine kinase: udk.
  UMP <=> Uridine. ITP + Uridine <=> IDP + UMP (R00970). Catalysed by uridine kinase: udk.
  UMP <=> Uridine. dGTP + Uridine <=> dGDP + UMP (R01880). Catalysed by uridine kinase: udk.
  UMP <=> Uridine. dTTP + Uridine <=> dTDP + UMP (R02097). Catalysed by uridine kinase: udk.
  UMP <=> Uridine. dCTP + Uridine <=> dCDP + UMP (R02327). Catalysed by uridine kinase: udk.
  UMP <=> Uridine. dUTP + Uridine <=> dUDP + UMP (R02332). Catalysed by uridine kinase: udk.
  Thiamin diphosphate <=> Thiamin monophosphate. Thiamin diphosphate + H2O <=> Thiamin monophosphate + Orthophosphate (R00615, EC 3.6.1.-). Catalysed by ribosome biogenesis GTPase / thiamine phosphate phosphatase: rsgA.
  Thiamin diphosphate <=> Thiamin triphosphate. Thiamin diphosphate + ADP <=> Thiamin triphosphate + AMP (R11319, EC 2.7.4.3). Catalysed by adenylate kinase: LL667_10745.
  2-Polyprenyl-6-methoxy-1,4-benzoquinone <=> 2-Polyprenyl-3-methyl-6-methoxy-1,4-benzoquinone. 2-Polyprenyl-6-methoxy-1,4-benzoquinone + S-Adenosyl-L-methionine <=> 2-Polyprenyl-3-methyl-6-methoxy-1,4-benzoquinone + S-Adenosyl-L-homocysteine (R08774). Catalysed by demethylmenaquinone methyltransferase / 2-methoxy-6-polyprenyl-1,4-benzoquinol methylase: ubiE.
